curated_model_2017_09_19_15:38:26 (gulermalaria/iPfal17_curation): Purine and Pyrimidine Biosynthesis
Organism: an organism or community that the file does not name
14 reactions and 19 genes.
The model file names no subsystems; reactions are grouped by the subsystem or pathway that their identifiers have in BiGG, VMH, KEGG or MetaCyc, so a group may be only a fragment of its pathway.

reaction | equation | compartment | EC | gene rule | PMID
adenylosuccinate lyase | S 2 5 Amino 1 5 phospho D ribosyl imidazole 4 carboxamidosuccinate <=> 5 Amino 1 5 Phospho D ribosyl imidazole 4 carboxamide + Fumarate | cytoplasm | 4.3.2.2 | PFB0295w | -
adenylosuccinate lyase | N6 1 2 Dicarboxyethyl AMP <=> AMP + Fumarate | cytoplasm | 4.3.2.2 | PFB0295w | -
3',5'-cyclic-nucleotide phosphodiesterase | 3 5 Cyclic dAMP + H2O => dAMP + H | cytoplasm | 3.1.4.17 | MAL13P1_118 or MAL13P1_119 or PF14_0672 or PFL0475w | -
3',5'-cyclic-nucleotide phosphodiesterase | 3 5 Cyclic IMP + H2O => H + IMP | cytoplasm | - | MAL13P1_118 or MAL13P1_119 or PF14_0672 or PFL0475w | -
IMP dehydrogenase | H2O + IMP + NAD+ => H + Nicotinamide adenine dinucleotide reduced + Xanthosine 5 phosphate | cytoplasm | 1.1.1.205 | PFI1020c | -
GMP synthase (glutamine-hydrolysing) | ATP + L_Glutamine + H2O + Xanthosine 5 phosphate => AMP + L_Glutamate + GMP + 2 H + Diphosphate | cytoplasm | 6.3.5.2 | PF10_0123 | -
Adenylosuccinate synthase | L_Aspartate + GTP + IMP => N6 1 2 Dicarboxyethyl AMP + GDP + 2 H + Phosphate | cytoplasm | 6.3.4.4 | PF13_0287 | -
3',5'-cyclic-nucleotide phosphodiesterase | 3 5 Cyclic CMP + H2O => CMP + H | cytoplasm | - | MAL13P1_118 or MAL13P1_119 or PF14_0672 or PFL0475w | -
CTP synthase | ATP + L_Glutamine + H2O + UTP => ADP + CTP + L_Glutamate + 2 H + Phosphate | cytoplasm | 6.3.4.2 | PF14_0100 | -
dihydroorotase | S_Dihydroorotate + H2O <=> N Carbamoyl L aspartate + H | cytoplasm | 3.5.2.3 | PF14_0697 | -
Orotidine-5'-phosphate decarboxylase | H + Orotidine 5 phosphate => CO2 + UMP | cytoplasm | 4.1.1.23 | PF10_0225 | -
orotate phosphoribosyltransferase | Orotidine 5 phosphate + Diphosphate <=> Orotate + 5 Phospho alpha D ribose 1 diphosphate | cytoplasm | 2.4.2.10 | PFE0630c | -
aspartate carbamoyltransferase | L_Aspartate + Carbamoyl_phosphate => N Carbamoyl L aspartate + H + Phosphate | cytoplasm | 2.1.3.2 | MAL13P1_221 | -
pseudouridylate synthase | alpha D Ribose 5 phosphate + Uracil <=> H2O + Pseudouridine 5 phosphate | cytoplasm | - | PF10_0175 or PFB0890c or PFE1080w or PFI0420c or PFI0685w or PFL1350w | -